AGORA2 Streptococcus pneumoniae P1031: Squalene and cholesterol synthesis
Organism: Streptococcus pneumoniae P1031
5 reactions and 5 genes.

1. Hydroxymethylglutaryl CoA synthase, EC 2.3.3.10
   CoA + H+ + Hydroxymethylglutaryl-CoA <=> Acetoacetyl-CoA + Acetyl-CoA + H2O  (cytosol)
   Genes: SPP_RS08600

2. Mevalonate Kinase (ATP) Cytosol
   ATP + (R)-mevalonate => (R)-5-phosphonatomevalonate(3-) + ADP + H+  (cytosol)
   Genes: SPP_RS02085

3. Phosphomevalonate Kinase, Cytosol
   (R)-5-phosphonatomevalonate(3-) + ATP => (R)-5-Diphosphomevalonate + ADP  (cytosol)
   Genes: SPP_RS02095

4. Diphosphomevalonate Decarboxylase, Cytosol
   (R)-5-Diphosphomevalonate + ATP => ADP + CO2 + Isopentenyl diphosphate + phosphate  (cytosol)
   Genes: SPP_RS02090

5. Isopentenyl-Diphosphate D-Isomerase, EC 5.3.3.2
   Isopentenyl diphosphate <=> Dimethylallyl diphosphate  (cytosol)
   Genes: SPP_RS02100

Genes: SPP_RS02090, SPP_RS08600, SPP_RS02100, SPP_RS02085, SPP_RS02095